# Cardiolipin Biosynthesis CL(i-16:0/a-17:0/a-17:0/24:0) (PW578728)

Organism: Bos taurus
Category: Metabolic
Propagated by homology from PW375057

## Summary
Cardiolipin (CL) is an important component of the inner mitochondrial membrane where it constitutes about 20% of the total lipid composition. It is essential for the optimal function of numerous enzymes that are involved in mitochondrial energy metabolism (Wikipedia). Cardiolipin biosynthesis occurs mainly in the mitochondria, but there also exists an alternative synthesis route for CDP-diacylglycerol that takes place in the endoplasmic reticulum. This second route may supplement this pathway. All membrane-localized enzymes are coloured dark green in the image. First, dihydroxyacetone phosphate (or glycerone phosphate) from glycolysis is used by the cytosolic enzyme glycerol-3-phosphate dehydrogenase [NAD(+)] to synthesize sn-glycerol 3-phosphate. Second, the mitochondrial outer membrane enzyme glycerol-3-phosphate acyltransferase esterifies an acyl-group to the sn-1 position of sn-glycerol 3-phosphate to form 1-acyl-sn-glycerol 3-phosphate (lysophosphatidic acid or LPA). Third, the enzyme 1-acyl-sn-glycerol-3-phosphate acyltransferase converts LPA into phosphatidic acid (PA or 1,2-diacyl-sn-glycerol 3-phosphate) by esterifying an acyl-group to the sn-2 position of the glycerol backbone. PA is then transferred to the inner mitochondrial membrane to continue cardiolipin synthesis. Fourth, magnesium-dependent phosphatidate cytidylyltransferase catalyzes the conversion of PA into CDP-diacylglycerol. Fifth, CDP-diacylglycerol--glycerol-3-phosphate 3-phosphatidyltransferase synthesizes phosphatidylglycerophosphate (PGP). Sixth, phosphatidylglycerophosphatase and protein-tyrosine phosphatase dephosphorylates PGP to form phosphatidylglycerol (PG). Last, cardiolipin synthase catalyzes the synthesis of cardiolipin by transferring a phosphatidyl group from a second CDP-diacylglycerol to PG. It requires a divalent metal cation cofactor.

## Proteins
Glycerol-3-phosphate dehydrogenase [NAD(+)], cytoplasmic (GPD1, Q5EA88); Glycerol-3-phosphate dehydrogenase [NAD(+)], cytoplasmic (GPD1, Q2HJE6); Phosphatidate cytidylyltransferase 2 (CDS2, A0JNC1); CDP-diacylglycerol--glycerol-3-phosphate 3-phosphatidyltransferase, mitochondrial (PGS1, Q2KJ28); Glycerol-3-phosphate acyltransferase; 1-Acyl-sn-glycerol-3-phosphate acyltransferase epsilon; Phosphatidylglycerophosphatase and protein-tyrosine phosphatase 1; Cardiolipin synthase

## Genes in the diagram
GPAM, AGPAT4, PTPMT1, CRLS1

## Metabolites
Anteisoheptadecanoyl-CoA; CDP-DG(i-16:0/a-17:0); Coenzyme A; Cytidine monophosphate; Cytidine triphosphate; Dihydroxyacetone phosphate; Glycerol 3-phosphate; Hydrogen Ion; Isohexadecanoyl-CoA; NAD; NADH; PG(16:0/16:0); Phosphate; Pyrophosphate; Water

## Reactions among these elements
1. Dihydroxyacetone phosphate + NADH => Glycerol 3-phosphate + NAD; catalysed by Glycerol-3-phosphate dehydrogenase [NAD(+)], cytoplasmic (GPD1)